A KEGG organism pathway
Organism: Shewanella sp. W3-18-1 (Prokaryotes > Bacteria > other Gammaproteobacteria > Shewanella)
Derived from the reference map by orthology, which does not show that the pathway is active here.

## Reactions
- L-Tyrosine => L-Tyrosyl-tRNA(Tyr). ATP + L-Tyrosine + tRNA(Tyr) <=> AMP + Diphosphate + L-Tyrosyl-tRNA(Tyr) (R02918, EC 6.1.1.1). Catalysed by tyrosyl-tRNA synthetase: Sputw3181_3036.
- L-Alanine => L-Alanyl-tRNA. ATP + L-Alanine + tRNA(Ala) <=> AMP + Diphosphate + L-Alanyl-tRNA (R03038, EC 6.1.1.7). Catalysed by alanyl-tRNA synthetase: Sputw3181_1267.
- L-Arginine => L-Arginyl-tRNA(Arg). ATP + L-Arginine + tRNA(Arg) <=> AMP + Diphosphate + L-Arginyl-tRNA(Arg) (R03646, EC 6.1.1.19). Catalysed by arginyl-tRNA synthetase: Sputw3181_3622.
- L-Asparagine => L-Asparaginyl-tRNA(Asn). ATP + L-Asparagine + tRNA(Asn) <=> AMP + Diphosphate + L-Asparaginyl-tRNA(Asn) (R03648, EC 6.1.1.22). Catalysed by asparaginyl-tRNA synthetase: Sputw3181_2222.
- L-Cysteine => L-Cysteinyl-tRNA(Cys). ATP + L-Cysteine + tRNA(Cys) <=> AMP + Diphosphate + L-Cysteinyl-tRNA(Cys) (R03650, EC 6.1.1.16). Catalysed by cysteinyl-tRNA synthetase: Sputw3181_2614.
- L-Glutamine => Glutaminyl-tRNA. ATP + L-Glutamine + tRNA(Gln) <=> AMP + Diphosphate + Glutaminyl-tRNA (R03652, EC 6.1.1.18). Catalysed by glutaminyl-tRNA synthetase: Sputw3181_2619.
- Glycine => Glycyl-tRNA(Gly). ATP + Glycine + tRNA(Gly) <=> AMP + Diphosphate + Glycyl-tRNA(Gly) (R03654, EC 6.1.1.14). Catalysed by glycyl-tRNA synthetase alpha chain: Sputw3181_0007; glycyl-tRNA synthetase beta chain: Sputw3181_0006.
- L-Histidine => L-Histidyl-tRNA(His). ATP + L-Histidine + tRNA(His) <=> AMP + Diphosphate + L-Histidyl-tRNA(His) (R03655, EC 6.1.1.21). Catalysed by histidyl-tRNA synthetase: Sputw3181_1356.
- L-Isoleucine => L-Isoleucyl-tRNA(Ile). ATP + L-Isoleucine + tRNA(Ile) <=> AMP + Diphosphate + L-Isoleucyl-tRNA(Ile) (R03656, EC 6.1.1.5). Catalysed by isoleucyl-tRNA synthetase: Sputw3181_3106.
- L-Leucine => L-Leucyl-tRNA. ATP + L-Leucine + tRNA(Leu) <=> AMP + Diphosphate + L-Leucyl-tRNA (R03657, EC 6.1.1.4). Catalysed by leucyl-tRNA synthetase: Sputw3181_1040.
- L-Lysine => L-Lysyl-tRNA. ATP + L-Lysine + tRNA(Lys) <=> AMP + Diphosphate + L-Lysyl-tRNA (R03658, EC 6.1.1.6). Catalysed by lysyl-tRNA synthetase, class II: Sputw3181_0896.
- L-Methionine => L-Methionyl-tRNA. ATP + L-Methionine + tRNA(Met) <=> AMP + Diphosphate + L-Methionyl-tRNA (R03659, EC 6.1.1.10). Catalysed by methionyl-tRNA synthetase: Sputw3181_1789.
- L-Methionyl-tRNA + 10-Formyltetrahydrofolate <=> Tetrahydrofolate + N-Formylmethionyl-tRNA (R03940, EC 2.1.2.9). Catalysed by methionyl-tRNA formyltransferase: Sputw3181_0023.
- L-Phenylalanine => L-Phenylalanyl-tRNA(Phe). ATP + L-Phenylalanine + tRNA(Phe) <=> AMP + Diphosphate + L-Phenylalanyl-tRNA(Phe) (R03660, EC 6.1.1.20). Catalysed by phenylalanyl-tRNA synthetase alpha chain: Sputw3181_2181; phenylalanyl-tRNA synthetase beta chain: Sputw3181_2180.
- L-Proline => L-Prolyl-tRNA(Pro). ATP + L-Proline + tRNA(Pro) <=> AMP + Diphosphate + L-Prolyl-tRNA(Pro) (R03661, EC 6.1.1.15). Catalysed by prolyl-tRNA synthetase: Sputw3181_1490.
- L-Serine => L-Seryl-tRNA(Ser). ATP + L-Serine + tRNA(Ser) <=> AMP + Diphosphate + L-Seryl-tRNA(Ser) (R03662, EC 6.1.1.11). Catalysed by seryl-tRNA synthetase: Sputw3181_2005.
- L-Threonine => L-Threonyl-tRNA(Thr). ATP + L-Threonine + tRNA(Thr) <=> AMP + Diphosphate + L-Threonyl-tRNA(Thr) (R03663, EC 6.1.1.3). Catalysed by threonyl-tRNA synthetase: Sputw3181_1994.
- L-Tryptophan => L-Tryptophanyl-tRNA(Trp). ATP + L-Tryptophan + tRNA(Trp) <=> AMP + Diphosphate + L-Tryptophanyl-tRNA(Trp) (R03664, EC 6.1.1.2). Catalysed by tryptophanyl-tRNA synthetase: Sputw3181_3840.
- L-Valine => L-Valyl-tRNA(Val). ATP + L-Valine + tRNA(Val) <=> AMP + Diphosphate + L-Valyl-tRNA(Val) (R03665, EC 6.1.1.9). Catalysed by valyl-tRNA synthetase: Sputw3181_1270.
- L-Aspartate => L-Aspartyl-tRNA(Asp). tRNA(Asp) + L-Aspartate + ATP <=> L-Aspartyl-tRNA(Asp) + Diphosphate + AMP (R05577, EC 6.1.1.12). Catalysed by aspartyl-tRNA synthetase: Sputw3181_2073.
- L-Glutamate => L-Glutamyl-tRNA(Glu). tRNA(Glu) + L-Glutamate + ATP <=> L-Glutamyl-tRNA(Glu) + Diphosphate + AMP (R05578, EC 6.1.1.17). Catalysed by glutamyl-tRNA synthetase: Sputw3181_1509.
- L-Serine => L-Seryl-tRNA(Sec). ATP + L-Serine + tRNA(Sec) <=> AMP + Diphosphate + L-Seryl-tRNA(Sec) (R08218, EC 6.1.1.11). Catalysed by seryl-tRNA synthetase: Sputw3181_2005.

## Other genes on the map
- Sputw3181_R0014: tRNA-Ala [K14218]
- Sputw3181_R0116: tRNA-Ala [K14218]
- Sputw3181_R0061: tRNA-Ala [K14218]
- Sputw3181_R0050: tRNA-Ala [K14218]
- Sputw3181_R0052: tRNA-Ala [K14218]
- Sputw3181_R0122: tRNA-Arg [K14219]
- Sputw3181_R0044: tRNA-Arg [K14219]
- Sputw3181_R0100: tRNA-Arg [K14219]
- Sputw3181_R0033: tRNA-Arg [K14219]
- Sputw3181_R0035: tRNA-Arg [K14219]
- Sputw3181_R0037: tRNA-Arg [K14219]
- Sputw3181_R0036: tRNA-Arg [K14219]
- Sputw3181_R0039: tRNA-Arg [K14219]
- Sputw3181_R0034: tRNA-Arg [K14219]
- Sputw3181_R0074: tRNA-Asn [K14220]
- Sputw3181_R0077: tRNA-Asn [K14220]
- Sputw3181_R0076: tRNA-Asn [K14220]
- Sputw3181_R0075: tRNA-Asn [K14220]
- Sputw3181_R0078: tRNA-Asn [K14220]
- Sputw3181_R0011: tRNA-Asp [K14221]
- Sputw3181_R0127: tRNA-Asp [K14221]
- Sputw3181_R0080: tRNA-Asp [K14221]
- Sputw3181_R0081: tRNA-Asp [K14221]
- Sputw3181_R0069: tRNA-Cys [K14222]
- Sputw3181_R0084: tRNA-Cys [K14222]
- Sputw3181_R0024: tRNA-Gln [K14223]
- Sputw3181_R0025: tRNA-Gln [K14223]
- Sputw3181_R0028: tRNA-Gln [K14223]
- Sputw3181_R0051: tRNA-Glu [K14224]
- Sputw3181_R0055: tRNA-Glu [K14224]
- Sputw3181_R0054: tRNA-Glu [K14224]
- Sputw3181_R0058: tRNA-Glu [K14224]
- Sputw3181_R0057: tRNA-Glu [K14224]
- Sputw3181_R0053: tRNA-Glu [K14224]
- Sputw3181_R0056: tRNA-Glu [K14224]
- Sputw3181_R0017: tRNA-Gly [K14225]
- Sputw3181_R0019: tRNA-Gly [K14225]
- Sputw3181_R0085: tRNA-Gly [K14225]
- Sputw3181_R0020: tRNA-Gly [K14225]
- Sputw3181_R0018: tRNA-Gly [K14225]
- Sputw3181_R0070: tRNA-Gly [K14225]
- Sputw3181_R0006: tRNA-Gly [K14225]
- Sputw3181_R0099: tRNA-His [K14226]
- Sputw3181_R0121: tRNA-His [K14226]
- Sputw3181_R0013: tRNA-Ile [K14227]
- Sputw3181_R0060: tRNA-Ile [K14227]
- Sputw3181_R0117: tRNA-Ile [K14227]
- Sputw3181_R0029: tRNA-Leu [K14228]
- Sputw3181_R0027: tRNA-Leu [K14228]
- Sputw3181_R0023: tRNA-Leu [K14228]
- Sputw3181_R0108: tRNA-Leu [K14228]
- Sputw3181_R0109: tRNA-Leu [K14228]
- Sputw3181_R0068: tRNA-Leu [K14228]
- Sputw3181_R0082: tRNA-Leu [K14228]
- Sputw3181_R0083: tRNA-Leu [K14228]
- Sputw3181_R0111: tRNA-Leu [K14228]
- Sputw3181_R0092: tRNA-Lys [K14229]
- Sputw3181_R0095: tRNA-Lys [K14229]
- Sputw3181_R0096: tRNA-Lys [K14229]
- Sputw3181_R0093: tRNA-Lys [K14229]
- Sputw3181_R0094: tRNA-Lys [K14229]
- Sputw3181_R0097: tRNA-Lys [K14229]
- Sputw3181_R0022: tRNA-Met [K14230]
- Sputw3181_R0026: tRNA-Met [K14230]
- Sputw3181_R0103: tRNA-Met [K14230]
- Sputw3181_R0030: tRNA-Met [K14230]
- Sputw3181_R0088: tRNA-Met [K14230]
- Sputw3181_R0089: tRNA-Met [K14230]
- Sputw3181_R0090: tRNA-Met [K14230]
- Sputw3181_R0091: tRNA-Met [K14230]
- Sputw3181_R0041: tRNA-Phe [K14231]
- Sputw3181_R0043: tRNA-Phe [K14231]
- Sputw3181_R0107: tRNA-Phe [K14231]
- Sputw3181_R0101: tRNA-Pro [K14232]
- Sputw3181_R0119: tRNA-Pro [K14232]
- Sputw3181_R0120: tRNA-Pro [K14232]
- Sputw3181_R0064: tRNA-Pro [K14232]
- Sputw3181_R0067: tRNA-Ser [K14233]
- Sputw3181_R0087: tRNA-Ser [K14233]
- Sputw3181_R0086: tRNA-Ser [K14233]
- Sputw3181_R0032: tRNA-Ser [K14233]
- Sputw3181_R0038: tRNA-Ser [K14233]
- Sputw3181_R0079: tRNA-Ser [K14233]
- Sputw3181_R0113: tRNA-Thr [K14234]
- Sputw3181_R0007: tRNA-Thr [K14234]
- Sputw3181_R0004: tRNA-Thr [K14234]
- Sputw3181_R0042: tRNA-Thr [K14234]
- Sputw3181_R0040: tRNA-Thr [K14234]
- Sputw3181_R0021: tRNA-Trp [K14235]
- Sputw3181_R0005: tRNA-Tyr [K14236]
- Sputw3181_R0071: tRNA-Tyr [K14236]
- Sputw3181_R0073: tRNA-Tyr [K14236]
- Sputw3181_R0072: tRNA-Tyr [K14236]
- Sputw3181_R0049: tRNA-Val [K14237]
- Sputw3181_R0047: tRNA-Val [K14237]
- Sputw3181_R0046: tRNA-Val [K14237]
- Sputw3181_R0048: tRNA-Val [K14237]
- Sputw3181_R0045: tRNA-Val [K14237]
- Sputw3181_R0065: tRNA-Val [K14237]
- Sputw3181_R0066: tRNA-Val [K14237]

The pathway described above: Aminoacyl-tRNA biosynthesis - Shewanella sp. W3-18-1
KEGG pathway shw00970
Class: Genetic Information Processing > Translation
